Sphingolipid metabolism in Homo sapiens
Subsystem of model_modified (SysBioChalmers/EnzymeConstrained_humanModels), a genome-scale metabolic model of Homo sapiens. It holds 85 reactions and 89 genes.

1. HMR_0738, EC 2.3.1.50
   H+ + palmitoyl-CoA + serine -> 3-dehydrosphinganine + CO2 + CoA  (cytosol)
   Genes: SPTLC1 and SPTLC2 and SPTLC3
   Evidence: PMID 17023427, 9363775, 17331073, 11242114, 10722674, 12704216, 1317856

2. HMR_0741, EC 1.1.1.102
   3-dehydrosphinganine + H+ + NADPH -> NADP+ + sphinganine  (cytosol)
   Genes: KDSR
   Evidence: PMID 15328338, 1317856

3. HMR_0744, EC 2.7.1.91
   ATP + sphinganine -> ADP + H+ + sphinganine-1-phosphate  (cytosol)
   Genes: SPHK2 or DBP or SPHK1
   Evidence: PMID 10947957, 10751414, 10802064, 11410609, 2061324

4. HMR_0746, EC 3.1.3.4
   H2O + sphinganine-1-phosphate -> Pi + sphinganine  (cytosol)
   Genes: PLPP1 or LPIN2 or LPIN1
   Evidence: PMID 12411432, 12815058, 7575445

5. Sphingosine N-Acyltransferase (HMR_0750), EC 2.3.1.24
   acyl-CoA-LD-SM pool + sphinganine -> CoA + dihydroceramide pool + H+  (cytosol)
   Genes: CERS5 or CERS2 or CERS6
   Evidence: PMID 16793762, 16100120, 18165233, 1317856, 9655376

6. HMR_0715, EC 1.14.-.-
   dihydroceramide pool + H+ + NADPH + O2 -> H2O + NADP+ + phytoceramide pool  (cytosol)
   Genes: DEGS1 or DEGS2
   Evidence: PMID 15063729

7. HMR_0716, EC 3.5.1.23
   H+ + H2O + phytoceramide pool -> fatty acid-LD-SM pool + phytosphingosine  (cytosol)
   Genes: ACER3 or ASAH1 or ASAH2
   Evidence: PMID 11356846

8. Ceramidase (HMR_0753), EC 3.5.1.23
   dihydroceramide pool + H+ + H2O <-> fatty acid-LD-SM pool + sphinganine  (cytosol)
   Genes: ACER3 or ASAH1 or ASAH2
   Evidence: PMID 12133002, 4475632, 5810070

9. HMR_0754, EC 1.14.-.-
   dihydroceramide pool + H+ + NADPH + O2 -> ceramide pool + 2 H2O + NADP+  (cytosol)
   Genes: DEGS1 or DEGS2
   Evidence: PMID 11937514, 9188692, 16137923, 9312549, 9677340, 8449895, 10880336, 10722759

10. HMR_0736, EC 2.7.8.27
   ceramide pool + PC-LD pool -> 1,2-diacylglycerol-LD-TAG pool + SM pool  (cytosol)
   Genes: SGMS2 or SGMS1
   Evidence: PMID 17449912, 14685263, 19233134, 4339164, 4817756, 17982138

11. Sphingomyelin Phosphodiesterase (HMR_0795), EC 3.1.4.12
   H2O + SM pool -> ceramide pool + H+ + phosphocholine  (cytosol)
   Genes: SMPD3 or SMPD2 or SMPD4 or SMPD1
   Evidence: PMID 10823942, 12885774, 37279

12. Sphingosine N-Acyltransferase (HMR_0758), EC 2.3.1.24
   ceramide pool + CoA + H+ -> acyl-CoA-LD-SM pool + sphingosine  (cytosol)
   Genes: CERS5 or CERS2 or CERS6
   Evidence: PMID 17713573, 1317856, 9655376

13. HMR_0773, EC 2.7.1.91
   ATP + sphingosine -> ADP + H+ + sphingosine-1-phosphate  (cytosol)
   Genes: SPHK2 or DBP or SPHK1
   Evidence: PMID 10947957, 10751414, 10802064, 11410609, 2061324

14. HMR_0775, EC 3.1.3.4
   H2O + sphingosine-1-phosphate -> Pi + sphingosine  (cytosol)
   Genes: PLPP1 or LPIN2 or LPIN1
   Evidence: PMID 9705349

15. HMR_0779, EC 4.1.2.27
   sphingosine-1-phosphate -> ethanolamine-phosphate + hexadecenal  (cytosol)
   Genes: SGPL1
   Evidence: PMID 18558101, 11018465, 2061324, 5432798

16. HMR_0748, EC 4.1.2.27
   ethanolamine-phosphate + hexadecanal -> sphinganine-1-phosphate  (cytosol)
   Genes: SGPL1
   Evidence: PMID 8558101, 11018465, 2061324, 5432798

17. HMR_0781, EC 1.3.1.27
   H+ + hexadecenal + NADPH -> hexadecanal + NADP+  (cytosol)

18. HMR_0760, EC 2.7.1.138
   ATP + ceramide pool -> ADP + ceramide-1P pool + H+  (cytosol)
   Genes: CERK
   Evidence: PMID 11956206

19. Phosphatidate Phosphatase (HMR_0767), EC 3.1.3.4
   ceramide-1P pool + H2O -> ceramide pool + Pi  (cytosol)
   Genes: PLPP1 or LPIN2 or PLPPR2 or LPIN1 or PLPP5
   Evidence: PMID 8403799

20. Ceramide Glucosyltransferase (HMR_0761), EC 2.4.1.80
   ceramide pool + UDP-glucose -> glucosylceramide pool + H+ + UDP  (cytosol)
   Genes: UGCG
   Evidence: PMID 10856719

21. HMR_0762, EC 3.2.1.45
   glucosylceramide pool + H2O -> ceramide pool + glucose  (cytosol)
   Genes: GBA2 or GBA1
   Evidence: PMID 12133002, 4475632, 5810070

22. HMR_8245
   H+ + H2O + SM pool -> fatty acid-LD-TG1 pool + sphingosylphosphorylcholine  (cytosol)

23. HMR_8246, EC 3.1.4.12
   H2O + sphingosylphosphorylcholine -> H+ + phosphocholine + sphingosine  (cytosol)
   Genes: SMPD3 or SMPD2 or SMPD4 or SMPD1

24. HMR_8219
   dihydroceramide pool + NADP+ -> ceramide pool + H+ + NADPH  (cytosol)
   Genes: DEGS1 or DEGS2

25. HMR_8220
   dihydroceramide pool + FAD -> ceramide pool + FADH2  (cytosol)
   Genes: DEGS1 or DEGS2

26. Phosphatidate Phosphatase (HMR_0783), EC 3.1.3.4
   H2O + sphingosine-1-phosphate -> Pi + sphingosine  (extracellular)
   Genes: PLPP1
   Evidence: PMID 9705349

27. HMR_8165, EC 2.4.1.92
   LacCer pool + UDP-N-acetyl-D-galactosamine -> GA2 + H+ + UDP  (Golgi apparatus)
   Genes: B4GALNT1

28. HMR_8166, EC 2.4.1.62
   GA2 + UDP-galactose -> GA1 + H+ + UDP  (Golgi apparatus)
   Genes: B3GALT4

29. HMR_8167, EC 2.4.99.4
   CMP-N-acetylneuraminate + GA1 -> CMP + GM1b + H+  (Golgi apparatus)
   Genes: ST3GAL1 or ST3GAL4 or ST3GAL2

30. HMR_8168, EC 2.4.99.-, 2.4.99.7
   CMP-N-acetylneuraminate + GM1b -> CMP + GD1alpha + H+  (Golgi apparatus)
   Genes: ST6GALNAC4 or ST6GALNAC6

31. HMR_8180, EC 2.4.99.-
   CMP-N-acetylneuraminate + GD3 -> CMP + GT3 + H+  (Golgi apparatus)
   Genes: ST8SIA5

32. HMR_8192, EC 2.4.1.92
   GT3 + UDP-N-acetyl-D-galactosamine -> GT2 + H+ + UDP  (Golgi apparatus)
   Genes: B4GALNT1

33. HMR_8187, EC 2.4.1.62
   GT2 + UDP-galactose -> GT1c + H+ + UDP  (Golgi apparatus)
   Genes: B3GALT4

34. HMR_8228
   acetyl-CoA + GT3 -> 9-O-acetylated-GT3 + CoA  (Golgi apparatus)
   Genes: SLC33A1

35. HMR_8184, EC 2.4.99.9
   CMP-N-acetylneuraminate + LacCer pool -> CMP + GM3 + H+  (Golgi apparatus)
   Genes: ST3GAL5

36. HMR_8190, EC 2.4.1.92
   GM3 + UDP-N-acetyl-D-galactosamine -> GM2 + UDP  (Golgi apparatus)
   Genes: B4GALNT1

37. HMR_8185, EC 2.4.1.62
   GM2 + UDP-galactose -> GM1 + UDP  (Golgi apparatus)
   Genes: B3GALT4

38. HMR_8188, EC 2.4.99.4
   CMP-N-acetylneuraminate + GM1 -> CMP + GD1a  (Golgi apparatus)
   Genes: ST3GAL1 or ST3GAL4 or ST3GAL2

39. HMR_8175, EC 2.4.99.-
   CMP-N-acetylneuraminate + GD1a -> CMP + GT1aalpha + H+  (Golgi apparatus)
   Genes: ST6GALNAC6

40. HMR_8191, EC 2.4.1.92
   GD3 + UDP-N-acetyl-D-galactosamine -> GD2 + H+ + UDP  (Golgi apparatus)
   Genes: B4GALNT1

41. HMR_8186, EC 2.4.1.62
   GD2 + UDP-galactose -> GD1b + H+ + UDP  (Golgi apparatus)
   Genes: B3GALT4

42. HMR_8189, EC 2.4.99.4
   CMP-N-acetylneuraminate + GD1b -> CMP + GT1b + H+  (Golgi apparatus)
   Genes: ST3GAL1 or ST3GAL4 or ST3GAL2

43. HMR_8178, EC 2.4.99.-
   CMP-N-acetylneuraminate + GT1b -> CMP + GQ1balpha + H+  (Golgi apparatus)
   Genes: ST6GALNAC6

44. HMR_8206, EC 2.8.2.11
   D-galactosyl-N-acylsphingosine + PAPS -> H+ + PAP + sulfatide galactocerebroside  (Golgi apparatus)
   Genes: GAL3ST1

45. HMR_8209
   H2O + sulfatide galactocerebroside -> D-galactosyl-N-acylsphingosine + H+ + sulfate  (lysosome)
   Genes: ARSA

46. HMR_8210, EC 3.2.1.46
   D-galactosyl-N-acylsphingosine + H2O -> ceramide pool + galactose  (lysosome)
   Genes: GALC

47. HMR_8211
   ceramide pool + H+ + H2O -> fatty acid-LD-TG1 pool + sphingosine  (lysosome)
   Genes: ASAH1

48. N-Acylsphingosine Amidohydrolase (ASAH1), EC 3.5.1.23
   ceramide pool + H2O -> sphingosine + R Total  (lysosome)
   Genes: ASAH1
   Evidence: PMID 8955159

49. HMR_8212, EC 2.8.2.11
   digalactosylceramide + PAPS -> digalactosylceramidesulfate + H+ + PAP  (Golgi apparatus)
   Genes: GAL3ST1

50. HMR_8217, EC 3.2.1.22
   digalactosylceramide + H2O -> D-galactosyl-N-acylsphingosine + galactose  (lysosome)
   Genes: GLA

51. HMR_8224
   acetyl-CoA + GD3 -> 9-O-acetylated-GD3 + CoA  (cytosol)
   Genes: SLC33A1

52. HMR_8226
   acetyl-CoA + GD3 -> 9-O-acetylated-GD3 + CoA  (Golgi apparatus)
   Genes: SLC33A1

53. HMR_8227
   acetyl-CoA + GT3 -> 9-O-acetylated-GT3 + CoA  (cytosol)
   Genes: SLC33A1

54. HMR_8233, EC 3.1.3.-
   H2O + sphinganine-1-phosphate -> Pi + sphinganine  (endoplasmic reticulum)
   Genes: SGPP1

55. HMR_8235, EC 3.1.3.-
   H2O + sphingosine-1-phosphate -> Pi + sphingosine  (endoplasmic reticulum)
   Genes: SGPP1

56. HMR_8238, EC 4.1.2.27
   H2O + sphingosine-1-phosphate -> ethanolamine-phosphate + H+ + palmitate  (endoplasmic reticulum)
   Genes: SGPL1

57. HMR_8248, EC 2.4.1.80
   ceramide pool + UDP-glucose -> glucosylceramide pool + H+ + UDP  (endoplasmic reticulum)
   Genes: UGCG

58. HMR 0765 (HMR_0765), EC 2.4.1.-
   glucosylceramide pool + UDP-galactose -> H+ + LacCer pool + UDP  (endoplasmic reticulum)
   Genes: GLT8D1 or B4GALT7 or PIGV or PIGB or POMGNT1 or B4GALT1 or UGGT2 or GALNT7 or B4GALT2 or PIGZ or B4GALT4 or STT3A or UGGT1 or B4GALNT3 or PIGM or OGT or B4GALT5 or B4GALT3 or B3GALNT2 or POGLUT1 or STT3B or B3GNT2 or POFUT3 or QTGAL or B3GNT4 or B3GNT5 or FUT7 or B3GLCT or ENSG00000189366 or FUT4 or POFUT4 or B3GNT9
   Evidence: PMID 10856719

59. Beta-1, 4 N-Acetylgalactosaminyltransferase (GALGT1), EC 2.4.1.92
   UDP-N-acetyl-D-galactosamine + Galactosyl Glucosyl Ceramide -> GA2 + H+ + UDP  (Golgi apparatus)
   Genes: B4GALNT1
   Evidence: PMID 1601877, 8702839

60. Alkaline Ceramidase 1 (Acer1) Or Alkaline Ceramidase 3 (Acer3) (ACER11r)
   ceramide pool + H2O -> sphingosine + R Total  (endoplasmic reticulum)
   Genes: ACER3

61. Alkaline Ceramidase 2 (Acer2) Or Alkaline Ceramidase 3 (Acer3) (ACER22g)
   H2O + dihydroceramide pool -> R Total + sphinganine  (Golgi apparatus)
   Genes: ACER3

62. Beta-Galactosidase, Lysosomal (BGAL1l)
   H2O + Ganglioside Gm1 -> galactose + N-Acetyl-Beta-D-Galactosaminyl-(1->4)-[Alpha-N-Acetylneuraminosyl-(2->3)]-Beta-D-Galactosyl-Beta-D-Glucosyl-(1<->1)-Ceramide Anion  (lysosome)
   Genes: CTSA or GALNS or GLB1 or GM2A or PSAP or NEU1

63. Hexosaminidase A, Lysosomal (HEXA1l)
   H2O + N-Acetyl-Beta-D-Galactosaminyl-(1->4)-[Alpha-N-Acetylneuraminosyl-(2->3)]-Beta-D-Galactosyl-Beta-D-Glucosyl-(1<->1)-Ceramide Anion -> GM3 + N-acetylgalactosamine  (lysosome)
   Genes: HEXB and GM2A and HEXA

64. Sialidase, Lysosomal (Neu1) (NEU11l)
   GM3 + H2O -> N-acetylneuraminate + Galactosyl Glucosyl Ceramide  (lysosome)
   Genes: CTSA and GALNS and GLB1 and NEU1

65. Beta-Galactosidase, Lysosomal (BGAL2l)
   H2O + GA1 -> galactose + GA2  (lysosome)
   Genes: CTSA or GALNS or GLB1 or GM2A or PSAP or NEU1

66. Hexosaminidase A;Lysosomal Or Hexosaminidase B;Lysosomal (HEXAHBl)
   H2O + GA2 -> N-acetylgalactosamine + Galactosyl Glucosyl Ceramide  (lysosome)
   Genes: (HEXB and GM2A and HEXA) or (HEXB and GM2A)

67. Beta-Galactosidase, Lysosomal (BGAL3l)
   H2O + GD1b -> galactose + GD2  (lysosome)
   Genes: GLB1

68. Hexosaminidase A, Lysosomal (HEXA2l)
   H2O + GD2 -> N-acetylgalactosamine + GD3  (lysosome)
   Genes: HEXB and HEXA

69. Alpha-Galactosidase, Lysosomal (GLA2l)
   globotriaosylceramide + H2O -> galactose + Galactosyl Glucosyl Ceramide  (lysosome)
   Genes: GLA and PSAP

70. Sialidase, Plasma Membrane (Neu3) (NEU32e)
   H2O + GD1a -> N-acetylneuraminate + Ganglioside Gm1  (extracellular)
   Genes: NEU3

71. Sialidase, Plasma Membrane (Neu3) (NEU36e)
   GQ1b + H2O -> N-acetylneuraminate + GT1b  (extracellular)
   Genes: NEU3

72. Sialidase, Plasma Membrane (Neu3) (NEU34e)
   H2O + GT1b -> N-acetylneuraminate + GD1b  (extracellular)
   Genes: NEU3

73. Sialidase, Plasma Membrane (Neu3) (NEU33e)
   H2O + GD1b -> N-acetylneuraminate + Ganglioside Gm1  (extracellular)
   Genes: NEU3

74. Sialidase, Plasma Membrane (Neu3) (NEU37e)
   H2O + GD2 -> N-acetylneuraminate + N-Acetyl-Beta-D-Galactosaminyl-(1->4)-[Alpha-N-Acetylneuraminosyl-(2->3)]-Beta-D-Galactosyl-Beta-D-Glucosyl-(1<->1)-Ceramide Anion  (extracellular)
   Genes: NEU3

75. Hexosaminidase A, Plasma Membrane (HEXA3e)
   H2O + N-Acetyl-Beta-D-Galactosaminyl-(1->4)-[Alpha-N-Acetylneuraminosyl-(2->3)]-Beta-D-Galactosyl-Beta-D-Glucosyl-(1<->1)-Ceramide Anion -> N-acetylgalactosamine + GM3  (extracellular)
   Genes: HEXB and GM2A and HEXA

76. Sialidase, Plasma Membrane (Neu3) (NEU31e)
   H2O + GM3 -> N-acetylneuraminate + Galactosyl Glucosyl Ceramide  (extracellular)
   Genes: NEU3

77. Beta-Galactosidase, Plasma Membrane (BGAL1e)
   H2O + Galactosyl Glucosyl Ceramide -> galactose + glucosylceramide pool  (extracellular)
   Genes: GLB1

78. HMR_0766, EC 3.2.1.23
   galactose + glucosylceramide pool -> H2O + LacCer pool  (extracellular)
   Genes: GLB1L or GLB1
   Evidence: PMID 12133002, 4475632, 5810070

79. Beta-Glucosidase, Plasma Membrane (Gba2) (GBA2e)
   glucosylceramide pool + H2O -> glucose + ceramide pool  (extracellular)
   Genes: GBA2

80. Sphingomyelin Synthase 2 (SMS21e)
   PC-LD pool + ceramide pool -> 1,2-diacylglycerol-LD-TAG pool + SM pool  (extracellular)
   Genes: SGMS2

81. Alpha-N-Acetylneuraminate Alpha-2, 8-Sialyltransferase (ST8SIA13e)
   GM3 + CMP-N-acetylneuraminate -> CMP + H+ + GD3  (extracellular)
   Genes: ST8SIA4

82. Sialidase, Plasma Membrane (Neu3) (NEU35e)
   H2O + GD3 -> N-acetylneuraminate + GM3  (extracellular)
   Genes: NEU3

83. Sialidase, Plasma Membrane (Neu3) (NEU39e)
   H2O + GM1b -> N-acetylneuraminate + GA1  (extracellular)
   Genes: NEU3

84. HMR_0735, EC 2.7.8.27
   ceramide pool + PC-LD pool -> 1,2-diacylglycerol-LD-TAG pool + SM pool  (Golgi apparatus)
   Genes: SGMS2 or SGMS1
   Evidence: PMID 17449912, 14976195, 14685263, 4339164, 4817756

85. HMR_8242, EC 3.1.4.12
   H2O + SM pool -> ceramide pool + H+ + phosphocholine  (Golgi apparatus)
   Genes: SMPD3

Genes: DEGS1, DEGS2, ACER3, ASAH1, ASAH2, SGMS2, SGMS1, SPTLC1, SPTLC2, SPTLC3, KDSR, SPHK2, DBP, SPHK1, PLPP1, LPIN2, LPIN1, SGPL1, CERS5, CERS2, CERS6, CERK, UGCG, GBA2, GBA1, GLT8D1, B4GALT7, PIGV, PIGB, POMGNT1, B4GALT1, UGGT2, GALNT7, B4GALT2, PIGZ, B4GALT4, STT3A, UGGT1, B4GALNT3, PIGM, OGT, B4GALT5, B4GALT3, B3GALNT2, POGLUT1, STT3B, B3GNT2, POFUT3, QTGAL, B3GNT4, B3GNT5, FUT7, B3GLCT, ENSG00000189366, FUT4, POFUT4, B3GNT9, GLB1L, GLB1, PLPPR2, PLPP5, SMPD3, SMPD2, SMPD4, SMPD1, B4GALNT1, B3GALT4, ST3GAL1, ST3GAL4, ST3GAL2, ST6GALNAC4, ST6GALNAC6, ST8SIA5, ST3GAL5, GAL3ST1, ARSA, GALC, GLA, SLC33A1, SGPP1, CTSA, GALNS, GM2A, PSAP, NEU1, HEXB, HEXA, NEU3, ST8SIA4